One subsystem of HeartModel (BonnieDougherty/Cardiotoxicity), a genome-scale metabolic model of Homo sapiens: 13 reactions and 30 genes.

1. RCR13882, EC 1.1.1.300
   NADP+ + retinol => H+ + NADPH + retinal  (endoplasmic reticulum)
   Genes: RDH10 or DHRS9 or DHRS3 or RDH8 or RDH11 or RDH12

2. RCR14700, EC 1.2.1.36
   H2O + NAD+ + retinal => H+ + NADH + retinoate  (endoplasmic reticulum)
   Genes: ALDH1A1 or ALDH1A2 or 101928635

3. RCR10143
   13-cis-retinoate <=> retinoate  (endoplasmic reticulum)

4. RCR13927, EC 2.4.1.17
   retinoate + UDP-glucuronate => retinoyl-glucuronide + UDP  (endoplasmic reticulum)
   Genes: UGT1A1 or UGT1A10 or UGT1A8
   Evidence: PMID 15117964, 9295054

5. RCR14706, EC 1.2.1.36
   13-cis-retinal + H2O + NAD+ <=> H+ + NADH + retinoate  (endoplasmic reticulum)
   Genes: ALDH1A1 or ALDH1A2 or 101928635

6. RCR14698, EC 1.1.1.1, 1.1.1.105
   NAD+ + retinol => H+ + NADH + retinal  (endoplasmic reticulum)
   Genes: ADH5 or ADH7 or ADHFE1 or ADH6 or HSD17B6 or ADH4 or ADH1B or ADH1C or RDH5 or SDR16C5 or ADH1A

7. RCR14707, EC 1.2.1.36
   13-cis-retinal + H2O + NAD+ <=> 13-cis-retinoate + H+ + NADH  (endoplasmic reticulum)
   Genes: ALDH1A1 or ALDH1A2 or 101928635

8. RCR10227, EC 1.2.1.36
   H2O + NAD+ + retinal => H+ + NADH + retinoate  (cytosol)
   Genes: ALDH1A1 or ALDH1A2 or 101928635
   Evidence: PMID 1503811

9. RCR10422, EC 1.1.1.1, 1.1.1.105
   NAD+ + retinol => H+ + NADH + retinal  (cytosol)
   Genes: ADH5 or ADH7 or ADHFE1 or ADH6 or HSD17B6 or ADH4 or ADH1B or ADH1C or RDH5 or SDR16C5 or ADH1A
   Evidence: PMID 10329026, 12226107, 12534290, 1503811

10. RCR10989
   retinal => 11-cis-retinal  (cytosol)
   Genes: RBP2 or RBP1

11. RCR13924, EC 1.1.1.105
   11-cis-retinal + H+ + NADPH <=> 11-cis-retinol + NADP+  (cytosol)
   Genes: DHRS4 or HSD17B6 or RDH5 or RDH16 or SDR16C5 or RBP3 or RLBP1 or DHRS4L2

12. RCR10426
   11-cis-retinol <=> retinol  (cytosol)

13. RCR13881, EC 1.1.1.300
   NADP+ + retinol => H+ + NADPH + retinal  (cytosol)
   Genes: RDH10 or DHRS9 or DHRS3 or RDH8 or RDH11 or RDH12
   Evidence: PMID 12226107, 12372410, 12407145, 1503811, 15258582, 15322982

Subsystem: Vitamin A metabolism